One subsystem of SRR9206259.asm1 (Gibbons-Lab/2021_microbiome_course_data), a genome-scale metabolic model of an organism or community that the file does not name: 5 reactions and 6 genes.
The model file names no subsystems; reactions are grouped by the subsystem or pathway that their identifiers have in BiGG, VMH, KEGG or MetaCyc, so a group may be only a fragment of its pathway.

1. Acetyl CoA C acyltransferase  decanoyl CoA, EC 2.3.1.16
   Acetyl-CoA + Decanoyl CoA <-> 3-Oxododecanoyl-CoA + CoA  (cytosol)
   Rhea 31183, 31184; KEGG R04742; MetaNetX MNXR95200

2. Acyl CoA dehydrogenase  2 methylbutnoyl CoA, EC 1.3.99.2
   2 2-Methylbutanoyl-CoA + O2 -> 2 Trans-2-Methylbut-2-enoyl-CoA + 2 H2O  (cytosol)
   Genes: k141_54_49
   MetaNetX MNXR95309

3. Acyl CoA dehydrogenase  decanoyl CoA, EC 1.3.99.3
   Decanoyl CoA + NAD+ <-> Trans-Dec-2-enoyl-CoA + H+ + NADH  (cytosol)
   Genes: k141_54_49
   MetaNetX MNXR95312

4. Acyl-CoA dehydrogenase (hexadecanoyl-CoA)
   NAD+ + Palmitoyl-CoA (n-C16:0CoA) <-> H+ + Trans-Hexadec-2-enoyl-CoA + NADH  (cytosol)
   Genes: k141_54_49
   Rhea 46072, 46073; MetaNetX MNXR95316

5. B-ketoacyl synthetase (n-C14:0), EC 2.3.1.41
   Acetyl-CoA + 17 H+ + 6 Malonyl CoA + 12 NADPH -> 6 CO2 + 7 CoA + 5 H2O + 12 NADP+ + Tetradecanoate (n-C14:0)  (cytosol)
   Genes: (k141_13_33 and k141_18_8 and k141_36_45 and k141_48_2) or (k141_13_33 and k141_18_8 and k141_36_45 and k141_48_2 and k141_77_98)
   MetaNetX MNXR100917

Subsystem: Lipids